One subsystem of EMBL GEMs Spiroplasma culicicola AES 1, a genome-scale metabolic model of Spiroplasma culicicola AES 1: 7 reactions and 3 genes.
The model file names no subsystems; reactions are grouped by the subsystem or pathway that their identifiers have in BiGG, VMH, KEGG or MetaCyc, so a group may be only a fragment of its pathway.

reaction | equation | compartment | EC | gene rule | PMID
Adenosylhomocysteinase | S-Adenosyl-L-homocysteine + H2O ⇌ Adenosine + L-Homocysteine | cytosol | 3.3.1.1 | - | -
Cystathionine beta synthase | L-Homocysteine + L-Serine → L-Cystathionine + H2O | cytosol | 4.2.1.22 | - | -
Cystathionine g lyase | L-Cystathionine + H2O → 2-Oxobutanoate + L-Cysteine + Ammonium | cytosol | 4.4.1.1 | - | -
Cystathionine b-lyase | L-Cystathionine + H2O → L-Homocysteine + Ammonium + Pyruvate | cytosol | 4.4.1.8 | WP_025362924.1 | -
Homocysteine S-methyltransferase | S-Adenosyl-L-methionine + L-Homocysteine → S-Adenosyl-L-homocysteine + H+ + L-Methionine | cytosol | 2.1.1.10 | - | -
S-adenosylhomocysteine nucleosidase | S-Adenosyl-L-homocysteine + H2O → Adenine + S-Ribosyl-L-homocysteine | cytosol | 3.2.2.9 | WP_025363287.1 | -
Methionine adenosyltransferase | ATP + H2O + L-Methionine → S-Adenosyl-L-methionine + Phosphate + Diphosphate | cytosol | 2.5.1.6 | WP_025363386.1 | -

Genes: WP_025363287.1, WP_025362924.1, WP_025363386.1

Subsystem: Methionine Metabolism